flavin biosynthesis I (bacteria and plants) in Dorea longicatena DSM 13814
Subsystem of Generated by homology with MetaCyc database (JunGeng/Microbiota-D3), a genome-scale metabolic model of Dorea longicatena DSM 13814. It holds 8 reactions and 5 genes.

- GTP + 3 H2O -> 2,5-diamino-6-(5-phospho-D-ribosylamino)pyrimidin-4(3H)-one + formate + diphosphate + 2 H+ in the system. GTP cyclohydrolase II (EC 3.5.4.25), encoded by NQ508_RS01690. Rhea 23705; KEGG R00425.
- 2,5-diamino-6-(5-phospho-D-ribosylamino)pyrimidin-4(3H)-one + H+ + H2O -> ammonium + 5-amino-6-(5-phospho-D-ribosylamino)uracil in the system. diaminohydroxyphosphoribosylaminopyrimidine deaminase (EC 3.5.4.26), encoded by ribD. Rhea 21869; KEGG R03459.
- 5-amino-6-(5-phospho-D-ribosylamino)uracil + NADPH + H+ -> 5-amino-6-(5-phospho-D-ribitylamino)uracil + NADP+ in the system. 5-amino-6-(5-phosphoribosylamino)uracil reductase (EC 1.1.1.193), encoded by ribD. Rhea 17847; KEGG R03458.
- D-ribulose 5-phosphate -> 1-deoxy-L-glycero-tetrulose 4-phosphate + formate + H+ in the system. 3,4-dihydroxy-2-butanone-4-phosphate synthase;3,4-dihydroxy-2-butanone 4-phosphate synthase;3,4 dihydroxy-2-butanone-4-phosphate synthase (EC 4.1.99.12), encoded by NQ508_RS01690. Rhea 18458; KEGG R07281.
- 5-amino-6-(D-ribitylamino)uracil + 1-deoxy-L-glycero-tetrulose 4-phosphate -> 6,7-dimethyl-8-(1-D-ribityl)lumazine + H+ + phosphate + 2 H2O in the system. 6,7-dimethyl-8-ribityllumazine synthase (EC 2.5.1.78), encoded by ribH. Rhea 26152; KEGG R04457.
- 2 6,7-dimethyl-8-(1-D-ribityl)lumazine + H+ -> 5-amino-6-(D-ribitylamino)uracil + riboflavin in the system. riboflavine synthetase;riboflavin synthase;riboflaving synthase (EC 2.5.1.9), encoded by ribE. Rhea 20773; KEGG R00066.
- ATP + riboflavin -> ADP + FMN + H+ in the system. riboflavin kinase (EC 2.7.1.26), encoded by NQ508_RS07660. Rhea 14358; KEGG R00549.
- ATP + FMN + H+ -> FAD + diphosphate in the system. FAD synthetase;FMN adenylyltransferase (EC 2.7.7.2), encoded by NQ508_RS07660. Rhea 17238; KEGG R00161.

Genes: NQ508_RS01690, NQ508_RS07660, ribD, ribE, ribH